EMBL GEMs Campylobacter hyointestinalis subsp hyointestinalis LMG 9260: TCA cycle
Organism: Campylobacter hyointestinalis subsp hyointestinalis LMG 9260
3 reactions and 5 genes.
The model file names no subsystems; reactions are grouped by the subsystem or pathway that their identifiers have in BiGG, VMH, KEGG or MetaCyc, so a group may be only a fragment of its pathway.

1. Pyruvate carboxylase (PC), EC 6.4.1.1
   ATP + Bicarbonate + Pyruvate -> ADP + H+ + Oxaloacetate + Phosphate  (cytosol)
   Genes: WP_034961428.1

2. FRD5, EC 1.3.99.1
   Fumarate + Menaquinol 6 -> Succinate + Menaquinone 6  (cytosol)
   Genes: WP_034962196.1 and WP_034962198.1 and WP_034962575.1

3. MDH4, EC 1.1.99.16
   L-Malate + Menaquinone 6 -> Oxaloacetate + Menaquinol 6  (cytosol)
   Genes: WP_059425663.1